thymine degradation in an organism or community that the file does not name
Subsystem of GCA_023347275.1 (dienerlab/2026_strain_course), a genome-scale metabolic model of an organism or community that the file does not name. It holds 8 reactions and 2 genes.

reaction | equation | compartment | EC | gene rule | PMID
N-Carbamoyl-beta-alanine amidohydrolase | H2O + 2 H+ + 3-Ureidopropanoate -> CO2 + NH3 + beta-Alanine | cytosol | 3.5.1.6 | CP094468_1_138 | -
5,6-Dihydrouracil:NADP+ oxidoreductase | NADP + Hydrouracil <-> H+ + NADPH + Uracil | cytosol | 1.3.1.2 | CP094468_1_1081 | -
5,6-Dihydrothymine:NADP+ oxidoreductase | NADP + Dihydrothymine <-> H+ + NADPH + Thymine | cytosol | 1.3.1.2 | CP094468_1_1081 | -
3-Ureidoisobutyrate amidohydrolase | H2O + 2 H+ + 3-Ureidoisobutyrate -> CO2 + NH3 + 3-Aminoisobutanoate | cytosol | 3.5.1.6 | CP094468_1_138 | -
5,6-dihydro-5-fluorouracil:NADP+ 5-oxidoreductase | H+ + NADPH + 5-FU <-> NADP + 5-Fluorodihydrouracil | cytosol | 1.3.1.2 | CP094468_1_1081 | -
alpha-fluoro-beta-ureidopropionic acid amidohydrolase | H2O + 2 H+ + 2-Fluoro-3-ureidopropionic acid -> CO2 + NH3 + alpha-Fluoro-beta-alanine | cytosol | 3.5.1.6 | CP094468_1_138 | -
3-Ureidoisobutyrate amidohydrolase | H2O + 2 H+ + 3-Ureidoisobutyrate -> CO2 + NH3 + D-3-Amino-isobutanoate | cytosol | 3.5.1.6 | CP094468_1_138 | -
3-Ureidoisobutyrate amidohydrolase | H2O + 2 H+ + 3-Ureidoisobutyrate -> CO2 + NH3 + L-3-Amino-isobutyrate | cytosol | 3.5.1.6 | CP094468_1_138 | -